Organism: Escherichia coli K-12 MG1655
Source: ECMDB

Reactions of these enzymes among the pathway's metabolites:
1. Dihydroxyacetone phosphate + Hydrogen Ion + NADPH => NADP + Glycerol 3-phosphate; enzyme: Glycerol-3-phosphate dehydrogenase [NAD(P)+] (gpsA)
2. 2 DG(18:1(11Z)/19:0/0:0) + Cytidine triphosphate + Hydrogen Ion => 2 CDP-DG(18:1(11Z)/19:0) + Pyrophosphate; enzyme: Phosphatidate cytidylyltransferase (cdsA)
3. CDP-DG(18:1(11Z)/19:0) + Glycerol 3-phosphate => Cytidine monophosphate + Hydrogen Ion + PGP(18:1(11Z)/19:0); enzyme: CDP-diacylglycerol--glycerol-3-phosphate 3-phosphatidyltransferase (pgsA)
4. 2 PGP(18:1(11Z)/19:0) + Water => 2 PG(18:1(11Z)/19:0) + Phosphate; enzyme: Phosphatidylglycerophosphatase A (pgpA), Phosphatidylglycerophosphatase B (pgpB)
5. 2 PG(18:1(11Z)/19:0) => Glycerol + CL(18:1(11Z)/19:0/18:1(11Z)/19:0); enzyme: Cardiolipin synthase (cls), Putative cardiolipin synthase ybhO (ybhO)
6. 2 CDP-DG(18:1(11Z)/19:0) + Cytidine triphosphate + Hydrogen Ion => 2 PGP(18:1(11Z)/19:0) + Pyrophosphate; enzyme: Phosphatidate cytidylyltransferase (cdsA)
7. PGP(18:1(11Z)/18:1(11Z)) + Water => PG(18:1(11Z)/18:1(11Z)) + Phosphate; enzyme: Phosphatidylglycerophosphatase A (pgpA), Phosphatidylglycerophosphatase B (pgpB)
8. PS(18:1(11Z)/18:1(11Z)) + Hydrogen Ion => PE(18:1(11Z)/18:1(11Z)) + Carbon dioxide; enzyme: Phosphatidylserine decarboxylase proenzyme (psd)

Proteins:
1-acyl-sn-glycerol-3-phosphate acyltransferase (plsC, b3018, P26647); Acyl carrier protein (acpP, b1094, P0A6A8); CDP-diacylglycerol--glycerol-3-phosphate 3-phosphatidyltransferase (pgsA, b1912, P0ABF8); Cardiolipin synthase (cls, b1249, P0A6H8); Glycerol-3-phosphate acyltransferase (plsB, b4041, P0A7A7); Glycerol-3-phosphate dehydrogenase [NAD(P)+] (gpsA, b3608, P0A6S7); Phosphatidate cytidylyltransferase (cdsA, b0175, P0ABG1); Phosphatidylglycerophosphatase A (pgpA, b0418, P18200); Phosphatidylglycerophosphatase B (pgpB, b1278, P0A924); Phosphatidylserine decarboxylase proenzyme (psd, b4160, P0A8K1); Putative cardiolipin synthase ybhO (ybhO, b0789, P0AA84)

Metabolites:
CDP-DG(18:1(11Z)/19:0); CL(18:1(11Z)/19:0/18:1(11Z)/19:0); Carbon dioxide; Coenzyme A; Cytidine monophosphate; Cytidine triphosphate; DG(18:1(11Z)/19:0/0:0); DG(19:1(9Z)/18:1(9Z)/0:0); Dihydroxyacetone phosphate; Glycerol; Glycerol 3-phosphate; Hydrogen ion; LPA(18:1(9Z)/0:0); NADP; NADPH; Octadecenoyl-CoA (N-C18:1CoA); PE(18:1(11Z)/18:1(11Z)); PG(18:1(11Z)/18:1(11Z)); PG(18:1(11Z)/19:0); PGP(18:1(11Z)/18:1(11Z)); PGP(18:1(11Z)/19:0); PS(18:1(11Z)/18:1(11Z)); Phosphate; Pyrophosphate; Stearoyl-CoA; Water

Pathway: phospholipid biosynthesis (CL(18:1(11Z)/19:0/18:1(11Z)/19:0)) (PW001980)